Pathway: Phenylalanine, tyrosine and tryptophan biosynthesis - Bdellovibrio sp. KM01
KEGG pathway bdk00400
Organism: Bdellovibrio sp. KM01 (Prokaryotes > Bacteria > Bdellovibrionota > Bdellovibrio)
The steps and any description are KEGG's general ones. This genome's genes are matched to them by orthology.
Class: Metabolism > Amino acid metabolism

## Reactions
- Phosphoenolpyruvate + D-Erythrose 4-phosphate => 2-Dehydro-3-deoxy-D-arabino-heptonate 7-phosphate. Phosphoenolpyruvate + D-Erythrose 4-phosphate + H2O <=> 2-Dehydro-3-deoxy-D-arabino-heptonate 7-phosphate + Orthophosphate (R01826, EC 2.5.1.54). Catalysed by 3-deoxy-7-phosphoheptulonate synthase: aroF (HW988_17095).
- Shikimate 3-phosphate <=> 5-O-(1-Carboxyvinyl)-3-phosphoshikimate. Phosphoenolpyruvate + Shikimate 3-phosphate <=> Orthophosphate + 5-O-(1-Carboxyvinyl)-3-phosphoshikimate (R03460, EC 2.5.1.19). Catalysed by 3-phosphoshikimate 1-carboxyvinyltransferase: HW988_17140.
- 5-O-(1-Carboxyvinyl)-3-phosphoshikimate => Chorismate. 5-O-(1-Carboxyvinyl)-3-phosphoshikimate <=> Chorismate + Orthophosphate (R01714, EC 4.2.3.5). Catalysed by chorismate synthase: aroC (HW988_17130).
- Phenylpyruvate <=> L-Phenylalanine. L-Phenylalanine + 2-Oxoglutarate <=> Phenylpyruvate + L-Glutamate (R00694, EC 2.6.1.1, 2.6.1.9). Catalysed by aspartate aminotransferase: HW988_02805; histidinol-phosphate aminotransferase: HW988_14005.
- 3-(4-Hydroxyphenyl)pyruvate <=> L-Tyrosine. L-Tyrosine + 2-Oxoglutarate <=> 3-(4-Hydroxyphenyl)pyruvate + L-Glutamate (R00734, EC 2.6.1.1, 2.6.1.9). Catalysed by aspartate aminotransferase: HW988_02805; histidinol-phosphate aminotransferase: HW988_14005.
- L-Phenylalanine => L-Tyrosine. Tetrahydrobiopterin + L-Phenylalanine + Oxygen <=> Dihydrobiopterin + L-Tyrosine + H2O (R01795, EC 1.14.16.1). Catalysed by phenylalanine-4-hydroxylase: HW988_17265.
